# Biosynthesis of amino acids - Mycobacterium sp. VKM Ac-1817D
KEGG pathway myv01230
Organism: Mycobacterium sp. VKM Ac-1817D (Prokaryotes > Bacteria > Actinomycetota > Mycobacterium)
Projected from a reference pathway through KEGG orthologs, so not all of it need apply to this organism.
Class: Pathway map

Valine/isoleucine biosynthesis, pyruvate => valine / 2-oxobutanoate => isoleucine (module M00019, complete in this genome)
1. Pyruvate => (S)-2-Acetolactate. (S)-2-Acetolactate + CO2 <=> 2 Pyruvate (R00226, EC 2.2.1.6). Catalysed by acetolactate synthase I/II/III large subunit: G155_07440, G155_11400, G155_18705, G155_18935; acetolactate synthase I/III small subunit: G155_11405.
2. (S)-2-Acetolactate <=> 3-Hydroxy-3-methyl-2-oxobutanoic acid (R05071, EC 1.1.1.86). Catalysed by ketol-acid reductoisomerase: G155_11410.
3. 3-Hydroxy-3-methyl-2-oxobutanoic acid => (R)-2,3-Dihydroxy-3-methylbutanoate. (R)-2,3-Dihydroxy-3-methylbutanoate + NADP+ <=> 3-Hydroxy-3-methyl-2-oxobutanoic acid + NADPH + H+ (R04440, EC 1.1.1.86). Catalysed by ketol-acid reductoisomerase: G155_11410.
* Alternative to steps 2-3: (S)-2-Acetolactate => (R)-2,3-Dihydroxy-3-methylbutanoate. (R)-2,3-Dihydroxy-3-methylbutanoate + NADP+ <=> (S)-2-Acetolactate + NADPH + H+ (R04439, EC 1.1.1.86). Catalysed by ketol-acid reductoisomerase: G155_11410.
4. (R)-2,3-Dihydroxy-3-methylbutanoate => 3-Methyl-2-oxobutanoic acid. (R)-2,3-Dihydroxy-3-methylbutanoate <=> 3-Methyl-2-oxobutanoic acid + H2O (R04441, EC 4.2.1.9). Catalysed by dihydroxy-acid dehydratase: G155_00900, G155_10260.
5. 3-Methyl-2-oxobutanoic acid <=> L-Valine. L-Valine + 2-Oxoglutarate <=> 3-Methyl-2-oxobutanoic acid + L-Glutamate (R01214, EC 2.6.1.42). Catalysed by branched-chain amino acid aminotransferase: G155_18295.
6. New starting compound: 2-Oxobutanoate => (S)-2-Aceto-2-hydroxybutanoate. Pyruvate + 2-Oxobutanoate <=> (S)-2-Aceto-2-hydroxybutanoate + CO2 (R08648, EC 2.2.1.6). Catalysed by acetolactate synthase I/II/III large subunit: G155_07440, G155_11400, G155_18705, G155_18935; acetolactate synthase I/III small subunit: G155_11405.
7. (S)-2-Aceto-2-hydroxybutanoate <=> (R)-3-Hydroxy-3-methyl-2-oxopentanoate (R05069, EC 1.1.1.86). Catalysed by ketol-acid reductoisomerase: G155_11410.
8. (R)-3-Hydroxy-3-methyl-2-oxopentanoate => (R)-2,3-Dihydroxy-3-methylpentanoate. (R)-2,3-Dihydroxy-3-methylpentanoate + NADP+ <=> (R)-3-Hydroxy-3-methyl-2-oxopentanoate + NADPH + H+ (R05068, EC 1.1.1.86). Catalysed by ketol-acid reductoisomerase: G155_11410.
9. (R)-2,3-Dihydroxy-3-methylpentanoate => (S)-3-Methyl-2-oxopentanoic acid. (R)-2,3-Dihydroxy-3-methylpentanoate <=> (S)-3-Methyl-2-oxopentanoic acid + H2O (R05070, EC 4.2.1.9). Catalysed by dihydroxy-acid dehydratase: G155_00900, G155_10260.
10. (S)-3-Methyl-2-oxopentanoic acid <=> L-Isoleucine. L-Isoleucine + 2-Oxoglutarate <=> (S)-3-Methyl-2-oxopentanoic acid + L-Glutamate (R02199, EC 2.6.1.42). Catalysed by branched-chain amino acid aminotransferase: G155_18295.

Lysine biosynthesis, succinyl-DAP pathway, aspartate => lysine (module M00016, complete in this genome)
1. L-Aspartate => 4-Phospho-L-aspartate. ATP + L-Aspartate <=> ADP + 4-Phospho-L-aspartate (R00480, EC 2.7.2.4). Catalysed by aspartate kinase: G155_27770.
2. 4-Phospho-L-aspartate => L-Aspartate 4-semialdehyde. L-Aspartate 4-semialdehyde + Orthophosphate + NADP+ <=> 4-Phospho-L-aspartate + NADPH + H+ (R02291, EC 1.2.1.11). Catalysed by aspartate-semialdehyde dehydrogenase: G155_27765.
3. L-Aspartate 4-semialdehyde => (2S,4S)-4-Hydroxy-2,3,4,5-tetrahydrodipicolinate. L-Aspartate 4-semialdehyde + Pyruvate <=> (2S,4S)-4-Hydroxy-2,3,4,5-tetrahydrodipicolinate + H2O (R10147, EC 4.3.3.7). Catalysed by 4-hydroxy-tetrahydrodipicolinate synthase: G155_09785, G155_10755, G155_12645.
4. (2S,4S)-4-Hydroxy-2,3,4,5-tetrahydrodipicolinate => 2,3,4,5-Tetrahydrodipicolinate. 2,3,4,5-Tetrahydrodipicolinate + NAD+ + H2O <=> (2S,4S)-4-Hydroxy-2,3,4,5-tetrahydrodipicolinate + NADH + H+ (R04198, EC 1.17.1.8). Catalysed by 4-hydroxy-tetrahydrodipicolinate reductase: G155_03700, G155_12540. Alternatively: 2,3,4,5-Tetrahydrodipicolinate + NADP+ + H2O <=> (2S,4S)-4-Hydroxy-2,3,4,5-tetrahydrodipicolinate + NADPH + H+ (R04199, EC 1.17.1.8). Catalysed by 4-hydroxy-tetrahydrodipicolinate reductase: G155_03700, G155_12540.
5. 2,3,4,5-Tetrahydrodipicolinate => N-Succinyl-2-L-amino-6-oxoheptanedioate. Succinyl-CoA + 2,3,4,5-Tetrahydrodipicolinate + H2O <=> CoA + N-Succinyl-2-L-amino-6-oxoheptanedioate (R04365, EC 2.3.1.117). Catalysed by 2,3,4,5-tetrahydropyridine-2,6-dicarboxylate N-succinyltransferase: G155_22140.
6. N-Succinyl-2-L-amino-6-oxoheptanedioate => N-Succinyl-LL-2,6-diaminoheptanedioate. N-Succinyl-LL-2,6-diaminoheptanedioate + 2-Oxoglutarate <=> N-Succinyl-2-L-amino-6-oxoheptanedioate + L-Glutamate (R04475, EC 2.6.1.17). Catalysed by acetylornithine/N-succinyldiaminopimelate aminotransferase: G155_17175; N-succinyldiaminopimelate aminotransferase: G155_05680.
7. N-Succinyl-LL-2,6-diaminoheptanedioate => LL-2,6-Diaminoheptanedioate. N-Succinyl-LL-2,6-diaminoheptanedioate + H2O <=> Succinate + LL-2,6-Diaminoheptanedioate (R02734, EC 3.5.1.18). Catalysed by succinyl-diaminopimelate desuccinylase: G155_22135, G155_27995.
8. LL-2,6-Diaminoheptanedioate <=> meso-2,6-Diaminoheptanedioate (R02735, EC 5.1.1.7). Catalysed by diaminopimelate epimerase: G155_12800.
9. meso-2,6-Diaminoheptanedioate => L-Lysine. meso-2,6-Diaminoheptanedioate <=> L-Lysine + CO2 (R00451, EC 4.1.1.20). Catalysed by diaminopimelate decarboxylase: G155_21385, G155_23950.

Histidine biosynthesis, PRPP => histidine (module M00026, complete in this genome)
1. 5-Phospho-alpha-D-ribose 1-diphosphate => 1-(5-Phospho-D-ribosyl)-ATP. 1-(5-Phospho-D-ribosyl)-ATP + Diphosphate <=> ATP + 5-Phospho-alpha-D-ribose 1-diphosphate (R01071, EC 2.4.2.17). Catalysed by ATP phosphoribosyltransferase: G155_17800.
2. 1-(5-Phospho-D-ribosyl)-ATP => Phosphoribosyl-AMP. 1-(5-Phospho-D-ribosyl)-ATP + H2O <=> Phosphoribosyl-AMP + Diphosphate (R04035, EC 3.6.1.31). Catalysed by phosphoribosyl-ATP pyrophosphohydrolase: hisE (G155_17805).
3. Phosphoribosyl-AMP => 5-(5-Phospho-D-ribosylaminoformimino)-1-(5-phosphoribosyl)-imidazole-4-carboxamide. Phosphoribosyl-AMP + H2O <=> 5-(5-Phospho-D-ribosylaminoformimino)-1-(5-phosphoribosyl)-imidazole-4-carboxamide (R04037, EC 3.5.4.19). Catalysed by phosphoribosyl-AMP cyclohydrolase: G155_14680.
4. 5-(5-Phospho-D-ribosylaminoformimino)-1-(5-phosphoribosyl)-imidazole-4-carboxamide <=> N-(5'-Phospho-D-1'-ribulosylformimino)-5-amino-1-(5''-phospho-D-ribosyl)-4-imidazolecarboxamide (R04640, EC 5.3.1.16). Catalysed by phosphoribosyl isomerase A: G155_14665.
5. N-(5'-Phospho-D-1'-ribulosylformimino)-5-amino-1-(5''-phospho-D-ribosyl)-4-imidazolecarboxamide => D-erythro-1-(Imidazol-4-yl)glycerol 3-phosphate. N-(5'-Phospho-D-1'-ribulosylformimino)-5-amino-1-(5''-phospho-D-ribosyl)-4-imidazolecarboxamide + L-Glutamine <=> D-erythro-1-(Imidazol-4-yl)glycerol 3-phosphate + 1-(5'-Phosphoribosyl)-5-amino-4-imidazolecarboxamide + L-Glutamate (R04558, EC 4.3.2.10). Catalysed by imidazole glycerol-phosphate synthase subunit HisF: G155_14675; imidazole glycerol-phosphate synthase subunit HisH: G155_14660.
6. D-erythro-1-(Imidazol-4-yl)glycerol 3-phosphate => 3-(Imidazol-4-yl)-2-oxopropyl phosphate. D-erythro-1-(Imidazol-4-yl)glycerol 3-phosphate <=> 3-(Imidazol-4-yl)-2-oxopropyl phosphate + H2O (R03457, EC 4.2.1.19). Catalysed by imidazoleglycerol-phosphate dehydratase: G155_14655.
7. 3-(Imidazol-4-yl)-2-oxopropyl phosphate => L-Histidinol phosphate. L-Histidinol phosphate + 2-Oxoglutarate <=> 3-(Imidazol-4-yl)-2-oxopropyl phosphate + L-Glutamate (R03243, EC 2.6.1.9). Catalysed by histidinol-phosphate aminotransferase: G155_07455, G155_14650, G155_18480, G155_28380.
8. L-Histidinol phosphate => L-Histidinol. L-Histidinol phosphate + H2O <=> L-Histidinol + Orthophosphate (R03013, EC 3.1.3.15). Catalysed by histidinol-phosphatase: G155_10190.
9. L-Histidinol => L-Histidinal. L-Histidinol + NAD+ <=> L-Histidinal + NADH + H+ (R03012, EC 1.1.1.23). Catalysed by histidinol dehydrogenase: G155_14645.
10. L-Histidinal => L-Histidine. L-Histidinal + H2O + NAD+ <=> L-Histidine + NADH + H+ (R01163, EC 1.1.1.23). Catalysed by histidinol dehydrogenase: G155_14645.

Shikimate pathway, phosphoenolpyruvate + erythrose-4P => chorismate (module M00022, complete in this genome)
1. Phosphoenolpyruvate + D-Erythrose 4-phosphate => 2-Dehydro-3-deoxy-D-arabino-heptonate 7-phosphate. Phosphoenolpyruvate + D-Erythrose 4-phosphate + H2O <=> 2-Dehydro-3-deoxy-D-arabino-heptonate 7-phosphate + Orthophosphate (R01826, EC 2.5.1.54). Catalysed by 3-deoxy-7-phosphoheptulonate synthase: G155_13195, G155_18120.
2. 2-Dehydro-3-deoxy-D-arabino-heptonate 7-phosphate => 3-Dehydroquinate. 2-Dehydro-3-deoxy-D-arabino-heptonate 7-phosphate <=> 3-Dehydroquinate + Orthophosphate (R03083, EC 4.2.3.4). Catalysed by 3-dehydroquinate synthase: G155_13740.
3. 3-Dehydroquinate => 3-Dehydroshikimate. 3-Dehydroquinate <=> 3-Dehydroshikimate + H2O (R03084, EC 4.2.1.10). Catalysed by 3-dehydroquinate dehydratase II: G155_09630.
4. 3-Dehydroshikimate => Shikimate. Reaction R02413. No gene is listed for this step.
5. Shikimate => Shikimate 3-phosphate. ATP + Shikimate <=> ADP + Shikimate 3-phosphate (R02412, EC 2.7.1.71). Catalysed by shikimate kinase: G155_13735.
6. Shikimate 3-phosphate => 5-O-(1-Carboxyvinyl)-3-phosphoshikimate. Phosphoenolpyruvate + Shikimate 3-phosphate <=> Orthophosphate + 5-O-(1-Carboxyvinyl)-3-phosphoshikimate (R03460, EC 2.5.1.19). Catalysed by 3-phosphoshikimate 1-carboxyvinyltransferase: G155_09520.
7. 5-O-(1-Carboxyvinyl)-3-phosphoshikimate => Chorismate. 5-O-(1-Carboxyvinyl)-3-phosphoshikimate <=> Chorismate + Orthophosphate (R01714, EC 4.2.3.5). Catalysed by chorismate synthase: G155_13730.

Glycolysis, core module involving three-carbon compounds (module M00002, complete in this genome)
1. Glycerone phosphate <=> D-Glyceraldehyde 3-phosphate. D-Glyceraldehyde 3-phosphate <=> Glycerone phosphate (R01015, EC 5.3.1.1). Catalysed by triosephosphate isomerase (TIM): G155_14080.
2. D-Glyceraldehyde 3-phosphate <=> 3-Phospho-D-glyceroyl phosphate. D-Glyceraldehyde 3-phosphate + Orthophosphate + NAD+ <=> 3-Phospho-D-glyceroyl phosphate + NADH + H+ (R01061, EC 1.2.1.12). Catalysed by glyceraldehyde 3-phosphate dehydrogenase (phosphorylating): G155_02490, G155_14070.
3. 3-Phospho-D-glyceroyl phosphate <=> 3-Phospho-D-glycerate. ATP + 3-Phospho-D-glycerate <=> ADP + 3-Phospho-D-glyceroyl phosphate (R01512, EC 2.7.2.3). Catalysed by phosphoglycerate kinase: pgk (G155_14075).
4. 3-Phospho-D-glycerate <=> 2-Phospho-D-glycerate. 2-Phospho-D-glycerate <=> 3-Phospho-D-glycerate (R01518, EC 5.4.2.11). Catalysed by 2,3-bisphosphoglycerate-dependent phosphoglycerate mutase: gpmA (G155_25735); 2,3-bisphosphoglycerate-dependent phosphoglycerate mutase: G155_15715.
5. 2-Phospho-D-glycerate <=> Phosphoenolpyruvate. 2-Phospho-D-glycerate <=> Phosphoenolpyruvate + H2O (R00658, EC 4.2.1.11). Catalysed by enolase 1/2/3: G155_23875.
6. Phosphoenolpyruvate => Pyruvate. ATP + Pyruvate <=> ADP + Phosphoenolpyruvate (R00200, EC 2.7.1.40). Catalysed by pyruvate kinase: G155_14770.

Threonine biosynthesis, aspartate => homoserine => threonine (module M00018, complete in this genome)
1. L-Aspartate => 4-Phospho-L-aspartate. Reaction R00480 (G155_27770), as in step 1 of module M00016.
2. 4-Phospho-L-aspartate => L-Aspartate 4-semialdehyde. Reaction R02291 (G155_27765), as in step 2 of module M00016.
3. L-Aspartate 4-semialdehyde => L-Homoserine. L-Homoserine + NAD+ <=> L-Aspartate 4-semialdehyde + NADH + H+ (R01773, EC 1.1.1.3). Catalysed by homoserine dehydrogenase: G155_21380. Alternatively: L-Homoserine + NADP+ <=> L-Aspartate 4-semialdehyde + NADPH + H+ (R01775, EC 1.1.1.3). Catalysed by homoserine dehydrogenase: G155_21380.
4. L-Homoserine => O-Phospho-L-homoserine. ATP + L-Homoserine <=> ADP + O-Phospho-L-homoserine (R01771, EC 2.7.1.39). Catalysed by homoserine kinase: G155_21370.
5. O-Phospho-L-homoserine => L-Threonine. O-Phospho-L-homoserine + H2O <=> L-Threonine + Orthophosphate (R01466, EC 4.2.3.1). Catalysed by threonine synthase: G155_21375.

Ornithine biosynthesis, glutamate => ornithine (module M00028, complete in this genome)
1. L-Glutamate => N-Acetyl-L-glutamate. Acetyl-CoA + L-Glutamate <=> CoA + N-Acetyl-L-glutamate (R00259, EC 2.3.1.1). Catalysed by amino-acid N-acetyltransferase: G155_12695; glutamate N-acetyltransferase / amino-acid N-acetyltransferase: G155_17185; N-acetylglutamate synthase: G155_04505.
2. N-Acetyl-L-glutamate => N-Acetyl-L-glutamate 5-phosphate. ATP + N-Acetyl-L-glutamate <=> ADP + N-Acetyl-L-glutamate 5-phosphate (R02649, EC 2.7.2.8). Catalysed by acetylglutamate kinase: G155_17180.
3. N-Acetyl-L-glutamate 5-phosphate => N-Acetyl-L-glutamate 5-semialdehyde. N-Acetyl-L-glutamate 5-semialdehyde + Orthophosphate + NADP+ <=> N-Acetyl-L-glutamate 5-phosphate + NADPH + H+ (R03443, EC 1.2.1.38). Catalysed by N-acetyl-gamma-glutamyl-phosphate reductase: G155_17190.
4. N-Acetyl-L-glutamate 5-semialdehyde => N-Acetylornithine. N-Acetylornithine + 2-Oxoglutarate <=> N-Acetyl-L-glutamate 5-semialdehyde + L-Glutamate (R02283, EC 2.6.1.11). Catalysed by acetylornithine/N-succinyldiaminopimelate aminotransferase: G155_17175.
5. N-Acetylornithine => L-Ornithine. N-Acetylornithine + L-Glutamate <=> L-Ornithine + N-Acetyl-L-glutamate (R02282, EC 2.3.1.35). Catalysed by glutamate N-acetyltransferase / amino-acid N-acetyltransferase: G155_17185.

Pentose phosphate pathway, non-oxidative phase, fructose-6P => ribose-5P (module M00007, complete in this genome)
1. D-Fructose 6-phosphate + D-Glyceraldehyde 3-phosphate <=> D-Erythrose 4-phosphate + D-Xylulose 5-phosphate (R01067, EC 2.2.1.1). Catalysed by transketolase: G155_14125.
2. D-Erythrose 4-phosphate + D-Fructose 6-phosphate <=> Sedoheptulose 7-phosphate + D-Glyceraldehyde 3-phosphate. Sedoheptulose 7-phosphate + D-Glyceraldehyde 3-phosphate <=> D-Erythrose 4-phosphate + D-Fructose 6-phosphate (R08575, EC 2.2.1.2). Catalysed by transaldolase: G155_14120.
3. Sedoheptulose 7-phosphate + D-Glyceraldehyde 3-phosphate <=> D-Ribose 5-phosphate + D-Xylulose 5-phosphate (R01641, EC 2.2.1.1). Catalysed by transketolase: G155_14125.
4. D-Xylulose 5-phosphate <=> D-Ribulose 5-phosphate. D-Ribulose 5-phosphate <=> D-Xylulose 5-phosphate (R01529, EC 5.1.3.1). Catalysed by ribulose-phosphate 3-epimerase: G155_13980.
5. D-Ribulose 5-phosphate <=> D-Ribose 5-phosphate. D-Ribose 5-phosphate <=> D-Ribulose 5-phosphate (R01056, EC 5.3.1.6). Catalysed by ribose 5-phosphate isomerase B: G155_19775.

Serine biosynthesis, glycerate-3P => serine (module M00020, complete in this genome)
1. 3-Phospho-D-glycerate <=> 3-Phosphonooxypyruvate. 3-Phospho-D-glycerate + NAD+ <=> 3-Phosphonooxypyruvate + NADH + H+ (R01513, EC 1.1.1.95). Catalysed by D-3-phosphoglycerate dehydrogenase / 2-oxoglutarate reductase: G155_11430.
2. 3-Phosphonooxypyruvate <=> O-Phospho-L-serine. O-Phospho-L-serine + 2-Oxoglutarate <=> 3-Phosphonooxypyruvate + L-Glutamate (R04173, EC 2.6.1.52). Catalysed by phosphoserine aminotransferase: G155_05910.
3. O-Phospho-L-serine => L-Serine. O-Phospho-L-serine + H2O <=> L-Serine + Orthophosphate (R00582, EC 3.1.3.3). Catalysed by phosphoserine phosphatase: G155_11150.

Citrate cycle, first carbon oxidation, oxaloacetate => 2-oxoglutarate (module M00010, complete in this genome)
1. Oxaloacetate + Acetyl-CoA => Citrate. Citrate + CoA <=> Acetyl-CoA + H2O + Oxaloacetate (R00351, EC 2.3.3.1). Catalysed by citrate synthase: G155_05965, G155_06045, G155_20010.
2. Citrate => Isocitrate. Citrate <=> cis-Aconitate + H2O (R01325, EC 4.2.1.3). Catalysed by aconitate hydratase: acnA (G155_14255), G155_25310. Then: Isocitrate <=> cis-Aconitate + H2O (R01900, EC 4.2.1.3). Catalysed by aconitate hydratase: acnA, G155_25310. Alternatively: Citrate <=> Isocitrate (R01324, EC 4.2.1.3). Catalysed by aconitate hydratase: acnA, G155_25310.
3. Isocitrate => 2-Oxoglutarate. Isocitrate + NADP+ <=> Oxalosuccinate + NADPH + H+ (R01899, EC 1.1.1.42). Catalysed by isocitrate dehydrogenase: G155_08620. Then: Oxalosuccinate <=> 2-Oxoglutarate + CO2 (R00268, EC 1.1.1.42). Catalysed by isocitrate dehydrogenase: G155_08620. Alternatively: Isocitrate + NADP+ <=> 2-Oxoglutarate + CO2 + NADPH + H+ (R00267, EC 1.1.1.42). Catalysed by isocitrate dehydrogenase: G155_08620.

Proline biosynthesis, glutamate => proline (module M00015, complete in this genome)
1. L-Glutamate => L-Glutamyl 5-phosphate. ATP + L-Glutamate <=> ADP + L-Glutamyl 5-phosphate (R00239, EC 2.7.2.11). Catalysed by glutamate 5-kinase: G155_19585.
2. L-Glutamyl 5-phosphate => L-Glutamate 5-semialdehyde. L-Glutamate 5-semialdehyde + Orthophosphate + NADP+ <=> L-Glutamyl 5-phosphate + NADPH + H+ (R03313, EC 1.2.1.41). Catalysed by glutamate-5-semialdehyde dehydrogenase: proA (G155_19540).
3. L-Glutamate 5-semialdehyde => (S)-1-Pyrroline-5-carboxylate. L-Glutamate 5-semialdehyde <=> (S)-1-Pyrroline-5-carboxylate + H2O (R03314). Non-enzymatic.
4. (S)-1-Pyrroline-5-carboxylate => L-Proline. L-Proline + NADP+ <=> (S)-1-Pyrroline-5-carboxylate + NADPH + H+ (R01251, EC 1.5.1.2). Catalysed by pyrroline-5-carboxylate reductase: G155_25695.

Arginine biosynthesis, ornithine => arginine (module M00844, complete in this genome)
1. Carbamoyl phosphate + L-Ornithine => L-Citrulline. Carbamoyl phosphate + L-Ornithine <=> Orthophosphate + L-Citrulline (R01398, EC 2.1.3.3). Catalysed by ornithine carbamoyltransferase: G155_17170.
2. L-Citrulline + L-Aspartate => N-(L-Arginino)succinate. ATP + L-Citrulline + L-Aspartate <=> AMP + Diphosphate + N-(L-Arginino)succinate (R01954, EC 6.3.4.5). Catalysed by argininosuccinate synthase: G155_17160.
3. N-(L-Arginino)succinate => L-Arginine + Fumarate. N-(L-Arginino)succinate <=> Fumarate + L-Arginine (R01086, EC 4.3.2.1). Catalysed by argininosuccinate lyase: G155_17155.

Cysteine biosynthesis, homocysteine + serine => cysteine (module M00338, complete in this genome)
1. L-Serine + L-Homocysteine => L-Cystathionine. L-Serine + L-Homocysteine <=> L-Cystathionine + H2O (R01290, EC 4.2.1.22). Catalysed by cystathionine beta-synthase: G155_22950.
2. L-Cystathionine => L-Cysteine. L-Cystathionine + H2O <=> L-Cysteine + Ammonia + 2-Oxobutanoate (R01001, EC 4.4.1.1). Catalysed by cystathionine gamma-lyase: G155_11520.

Methionine biosynthesis, aspartate => homoserine => methionine (module M00017, partly present)
1. L-Aspartate => 4-Phospho-L-aspartate. Reaction R00480 (G155_27770), as in step 1 of module M00016.
2. 4-Phospho-L-aspartate => L-Aspartate 4-semialdehyde. Reaction R02291 (G155_27765), as in step 2 of module M00016.
3. L-Aspartate 4-semialdehyde => L-Homoserine. Reaction R01773 (G155_21380), as in step 3 of module M00018. Alternatively: Reaction R01775 (G155_21380), as in step 3 of module M00018.
4. L-Homoserine => O-Succinyl-L-homoserine. Succinyl-CoA + L-Homoserine <=> CoA + O-Succinyl-L-homoserine (R01777, EC 2.3.1.46). Catalysed by homoserine O-acetyltransferase/O-succinyltransferase: G155_08610.
5. O-Succinyl-L-homoserine => L-Cystathionine. O-Succinyl-L-homoserine + L-Cysteine <=> L-Cystathionine + Succinate (R03260, EC 2.5.1.48). Catalysed by cystathionine gamma-synthase: G155_22935.
6. From the product of step 3: L-Homoserine => O-Phospho-L-homoserine. Reaction R01771 (G155_21370), as in step 4 of module M00018.
7. O-Phospho-L-homoserine => L-Cystathionine. Reaction R13363. No gene is listed for this step.
8. L-Cystathionine => L-Homocysteine. Reaction R01286. No gene is listed for this step.
9. L-Homocysteine => L-Methionine. 5-Methyltetrahydrofolate + L-Homocysteine <=> Tetrahydrofolate + L-Methionine (R00946, EC 2.1.1.13). Catalysed by 5-methyltetrahydrofolate--homocysteine methyltransferase: G155_17830. Alternatively: 5-Methyltetrahydropteroyltri-L-glutamate + L-Homocysteine <=> Tetrahydropteroyltri-L-glutamate + L-Methionine (R04405, EC 2.1.1.14). Catalysed by 5-methyltetrahydropteroyltriglutamate--homocysteine methyltransferase: G155_20125.

Tryptophan biosynthesis, chorismate => tryptophan (module M00023, partly present)
1. Chorismate => Anthranilate. Chorismate + Ammonia <=> Anthranilate + Pyruvate + H2O (R00985, EC 4.1.3.27). Catalysed by anthranilate synthase component I: G155_14720. Alternatively: Chorismate + L-Glutamine <=> Anthranilate + Pyruvate + L-Glutamate (R00986, EC 4.1.3.27). Catalysed by anthranilate synthase component I: G155_14720.
2. Anthranilate => N-(5-Phospho-D-ribosyl)anthranilate. Reaction R01073. No gene is listed for this step.
3. N-(5-Phospho-D-ribosyl)anthranilate <=> 1-(2-Carboxyphenylamino)-1-deoxy-D-ribulose 5-phosphate (R03509, EC 5.3.1.24). Catalysed by phosphoribosyl isomerase A: G155_14665.
4. 1-(2-Carboxyphenylamino)-1-deoxy-D-ribulose 5-phosphate => Indoleglycerol phosphate. 1-(2-Carboxyphenylamino)-1-deoxy-D-ribulose 5-phosphate <=> Indoleglycerol phosphate + CO2 + H2O (R03508, EC 4.1.1.48). Catalysed by indole-3-glycerol phosphate synthase: G155_14730.
5. Indoleglycerol phosphate => L-Tryptophan. L-Serine + Indoleglycerol phosphate <=> L-Tryptophan + D-Glyceraldehyde 3-phosphate + H2O (R02722, EC 4.2.1.20). Catalysed by tryptophan synthase alpha chain: G155_14740; tryptophan synthase beta chain: G155_14735; tryptophan synthase beta chain: G155_15165.

Phenylalanine biosynthesis, chorismate => phenylpyruvate => phenylalanine (module M00024, partly present)
1. Chorismate <=> Prephenate (R01715, EC 5.4.99.5). Catalysed by chorismate mutase: G155_10320, G155_24565.
2. Prephenate => Phenylpyruvate. Prephenate <=> Phenylpyruvate + H2O + CO2 (R01373, EC 4.2.1.51). Catalysed by prephenate dehydratase: G155_28750.
3. Phenylpyruvate => L-Phenylalanine. L-Phenylalanine + 2-Oxoglutarate <=> Phenylpyruvate + L-Glutamate (R00694, EC 2.6.1.9). Catalysed by histidinol-phosphate aminotransferase: G155_07455, G155_14650, G155_18480, G155_28380.

Tyrosine biosynthesis, chorismate => HPP => tyrosine (module M00025, partly present)
1. Chorismate => Prephenate. Reaction R01715 (G155_10320, G155_24565), as in step 1 of module M00024.
2. Prephenate => 3-(4-Hydroxyphenyl)pyruvate. Prephenate + NAD+ <=> 3-(4-Hydroxyphenyl)pyruvate + CO2 + NADH + H+ (R01728, EC 1.3.1.12). Catalysed by prephenate dehydrogenase: G155_28265.
3. 3-(4-Hydroxyphenyl)pyruvate => L-Tyrosine. L-Tyrosine + 2-Oxoglutarate <=> 3-(4-Hydroxyphenyl)pyruvate + L-Glutamate (R00734, EC 2.6.1.9). Catalysed by histidinol-phosphate aminotransferase: G155_07455, G155_14650, G155_18480, G155_28380.

Isoleucine biosynthesis, pyruvate => 2-oxobutanoate (module M00535, partly present)
1. Pyruvate => (R)-2-Methylmalate. Reaction R07399. No gene is listed for this step.
2. (R)-2-Methylmalate => 2-Methylmaleate. (R)-2-Methylmalate <=> 2-Methylmaleate + H2O (R03896, EC 4.2.1.35). Catalysed by 3-isopropylmalate/(R)-2-methylmalate dehydratase large subunit: G155_11485; 3-isopropylmalate/(R)-2-methylmalate dehydratase small subunit: G155_11490.
3. 2-Methylmaleate => D-erythro-3-Methylmalate. 2-Methylmaleate + H2O <=> D-erythro-3-Methylmalate (R03898, EC 4.2.1.35). Catalysed by 3-isopropylmalate/(R)-2-methylmalate dehydratase large subunit: G155_11485; 3-isopropylmalate/(R)-2-methylmalate dehydratase small subunit: G155_11490.
4. D-erythro-3-Methylmalate => 2-Oxobutanoate. 2-Oxobutanoate + CO2 + NADH + H+ <=> D-erythro-3-Methylmalate + NAD+ (R00994, EC 1.1.1.85). Catalysed by 3-isopropylmalate dehydrogenase: G155_11435, G155_15110.

Formaldehyde assimilation, ribulose monophosphate pathway (module M00345, partly present)
1. D-Ribulose 5-phosphate + Formaldehyde <=> D-arabino-Hex-3-ulose 6-phosphate. Reaction R05338. No gene is listed for this step.
2. D-arabino-Hex-3-ulose 6-phosphate <=> D-Fructose 6-phosphate. Reaction R05339. No gene is listed for this step.
3. D-Fructose 6-phosphate <=> D-Fructose 1,6-bisphosphate. ATP + D-Fructose 6-phosphate <=> ADP + D-Fructose 1,6-bisphosphate (R00756, EC 2.7.1.11). Catalysed by ATP-dependent phosphofructokinase / diphosphate-dependent phosphofructokinase: G155_11355.
4. D-Fructose 1,6-bisphosphate <=> D-Glyceraldehyde 3-phosphate. D-Fructose 1,6-bisphosphate <=> Glycerone phosphate + D-Glyceraldehyde 3-phosphate (R01068, EC 4.1.2.13). Catalysed by fructose-bisphosphate aldolase, class I: G155_16030; fructose-bisphosphate aldolase, class II: G155_03790.

Further reactions
* L-Threonine => 2-Oxobutanoate. L-Threonine <=> 2-Oxobutanoate + Ammonia (R00996, EC 4.3.1.19). Catalysed by threonine dehydratase: G155_14505, G155_16150.
* L-Methionine => S-Adenosyl-L-methionine. Orthophosphate + Diphosphate + S-Adenosyl-L-methionine <=> ATP + L-Methionine + H2O (R00177, EC 2.5.1.6). Catalysed by S-adenosylmethionine synthetase: G155_13915.
* L-Arogenate => L-Phenylalanine. L-Arogenate <=> L-Phenylalanine + H2O + CO2 (R00691, EC 4.2.1.51). Catalysed by prephenate dehydratase: G155_28750.
* O-Acetyl-L-serine + Hydrogen sulfide => L-Cysteine. O-Acetyl-L-serine + Hydrogen sulfide <=> L-Cysteine + Acetate (R00897, EC 2.5.1.47). Catalysed by cysteine synthase: G155_27395.
* D-Ribose 5-phosphate => 5-Phospho-alpha-D-ribose 1-diphosphate. ATP + D-Ribose 5-phosphate <=> AMP + 5-Phospho-alpha-D-ribose 1-diphosphate (R01049, EC 2.7.6.1). Catalysed by ribose-phosphate pyrophosphokinase: G155_23980.
* L-Aspartate 4-semialdehyde => L-2,4-Diaminobutanoate. L-Glutamate + L-Aspartate 4-semialdehyde <=> 2-Oxoglutarate + L-2,4-Diaminobutanoate (R06977, EC 2.6.1.76). Catalysed by diaminobutyrate-2-oxoglutarate transaminase: G155_17690.
* Pyruvate => Oxaloacetate. ATP + Pyruvate + HCO3- <=> ADP + Orthophosphate + Oxaloacetate (R00344, EC 6.4.1.1). Catalysed by pyruvate carboxylase: G155_11595, G155_20005.
* 3-Methyl-2-oxobutanoic acid => alpha-Isopropylmalate. alpha-Isopropylmalate + CoA <=> Acetyl-CoA + 3-Methyl-2-oxobutanoic acid + H2O (R01213, EC 2.3.3.13). Catalysed by 2-isopropylmalate synthase: G155_14710, G155_27930.
* alpha-Isopropylmalate => (2R,3S)-3-Isopropylmalate. (2R,3S)-3-Isopropylmalate <=> alpha-Isopropylmalate (R10170, EC 4.2.1.33). Catalysed by 3-isopropylmalate/(R)-2-methylmalate dehydratase large subunit: G155_11485; 3-isopropylmalate/(R)-2-methylmalate dehydratase small subunit: G155_11490.
* (2R,3S)-3-Isopropylmalate => 4-Methyl-2-oxopentanoate. (2R,3S)-3-Isopropylmalate + NAD+ <=> 4-Methyl-2-oxopentanoate + CO2 + NADH + H+ (R10052, EC 1.1.1.85). Catalysed by 3-isopropylmalate dehydrogenase: G155_11435, G155_15110.
* L-Aspartate => L-Asparagine. ATP + L-Aspartate + L-Glutamine + H2O <=> AMP + Diphosphate + L-Asparagine + L-Glutamate (R00578, EC 6.3.5.4). Catalysed by asparagine synthase (glutamine-hydrolysing): G155_12210, G155_18255.
* L-Glutamate => L-Glutamine. ATP + L-Glutamate + Ammonia <=> ADP + Orthophosphate + L-Glutamine (R00253, EC 6.3.1.2). Catalysed by glutamine synthetase: G155_02210, G155_07915, G155_12225, G155_18365, G155_18395, G155_27890.
* L-Glutamine => L-Glutamate. 2 L-Glutamate + NADP+ <=> L-Glutamine + 2-Oxoglutarate + NADPH + H+ (R00114, EC 1.4.1.13). Catalysed by glutamate synthase (NADPH) large chain: G155_14760, G155_28935; glutamate synthase (NADPH) small chain: gltD (G155_14765), gltD (G155_28930).
* L-Threonine <=> Glycine. L-Threonine <=> Glycine + Acetaldehyde (R00751, EC 4.1.2.48). Catalysed by threonine aldolase: G155_18915.
* Glycine <=> L-Serine. 5,10-Methylenetetrahydrofolate + Glycine + H2O <=> Tetrahydrofolate + L-Serine (R00945, EC 2.1.2.1). Catalysed by glycine hydroxymethyltransferase: G155_22835.
* L-Serine => Pyruvate. L-Serine <=> Pyruvate + Ammonia (R00220, EC 4.3.1.17, 4.3.1.19). Catalysed by L-serine dehydratase: G155_03605; threonine dehydratase: G155_14505, G155_16150.
* 2-Oxoglutarate <=> L-Glutamate. L-Alanine + 2-Oxoglutarate <=> Pyruvate + L-Glutamate (R00258, EC 2.6.1.2). Catalysed by alanine-synthesizing transaminase: G155_03425.
* (S)-1-Pyrroline-5-carboxylate => L-Proline. L-Proline + NAD+ <=> (S)-1-Pyrroline-5-carboxylate + NADH + H+ (R01248, EC 1.5.1.2). Catalysed by pyrroline-5-carboxylate reductase: G155_25695.
* O-Phospho-L-serine => L-Cysteine. O-Phospho-L-serine + Hydrogen sulfide <=> L-Cysteine + Orthophosphate (R07274, EC 2.5.1.47). Catalysed by cysteine synthase: G155_27395.
* L-Histidinol => L-Histidine. L-Histidinol + 2 NAD+ + H2O <=> L-Histidine + 2 NADH + 2 H+ (R01158, EC 1.1.1.23). Catalysed by histidinol dehydrogenase: G155_14645.
* L-Leucine <=> 4-Methyl-2-oxopentanoate. L-Leucine + 2-Oxoglutarate <=> 4-Methyl-2-oxopentanoate + L-Glutamate (R01090, EC 2.6.1.42). Catalysed by branched-chain amino acid aminotransferase: G155_18295.

Modules complete in this genome
* Valine/isoleucine biosynthesis, pyruvate => valine / 2-oxobutanoate => isoleucine (M00019)
* Serine biosynthesis, glycerate-3P => serine (M00020)
* Shikimate pathway, phosphoenolpyruvate + erythrose-4P => chorismate (M00022)
* Histidine biosynthesis, PRPP => histidine (M00026)
* Ornithine biosynthesis, glutamate => ornithine (M00028)
* Ectoine biosynthesis, aspartate => ectoine (M00033)
* Cysteine biosynthesis, homocysteine + serine => cysteine (M00338)
* Citrate cycle, first carbon oxidation, oxaloacetate => 2-oxoglutarate (M00010)
* Glycolysis, core module involving three-carbon compounds (M00002)
* PRPP biosynthesis, ribose-5P => PRPP (M00005)
* Pentose phosphate pathway, non-oxidative phase, fructose-6P => ribose-5P (M00007)
* Proline biosynthesis, glutamate => proline (M00015)
* Lysine biosynthesis, succinyl-DAP pathway, aspartate => lysine (M00016)
* Threonine biosynthesis, aspartate => homoserine => threonine (M00018)
* Isoleucine biosynthesis, threonine => 2-oxobutanoate => isoleucine (M00570)
* Leucine biosynthesis, 2-oxoisovalerate => 2-oxoisocaproate (M00432)
* Arginine biosynthesis, ornithine => arginine (M00844)
